Path2Models BMID000000141659: Glycolysis / Gluconeogenesis
Organism: Pseudoxanthomonas suwonensis (strain 11-1)
39 reactions and 35 genes.
The model assigns no subsystems; reactions are grouped by the KEGG pathway of their KEGG reaction, so a group may be only a fragment of its pathway. Arrows are two-way because the pipeline did not curate directions.

- D-fructofuranose 1,6-bisphosphate(4-) ⇌ D-glyceraldehyde 3-phosphate + glycerone phosphate in the intracellular. D-fructose-1,6-bisphosphate D-glyceraldehyde-3-phosphate-lyase (glycerone-phosphate-forming) (EC 4.1.2.13), encoded by Psesu_0062 or Psesu_2402.
- H(+) + NADH(2-) + 3-phosphonato-D-glyceroyl phosphate(4-) ⇌ D-glyceraldehyde 3-phosphate + NAD(+) + phosphate in the intracellular. D-glyceraldehyde-3-phosphate:NAD+ oxidoreductase (phosphorylating) (EC 1.2.1.12, 1.2.1.13, 1.2.1.59), encoded by Psesu_0725.
- glycerone phosphate ⇌ D-glyceraldehyde 3-phosphate in the intracellular. D-glyceraldehyde-3-phosphate aldose-ketose-isomerase (EC 5.3.1.1), encoded by Psesu_1847.
- H(+) + 3-phosphonato-D-glyceroyl phosphate(4-) + NADPH ⇌ NADP(+) + D-glyceraldehyde 3-phosphate + phosphate in the intracellular. D-glyceraldehyde-3-phosphate:NADP+ oxidoreductase (phosphorylating) (EC 1.2.1.13, 1.2.1.59), encoded by Psesu_0725.
- H2O + NADP(+) + acetaldehyde ⇌ 2 H(+) + acetate + NADPH in the intracellular. Acetaldehyde:NADP+ oxidoreductase (EC 1.2.1.3, 1.2.1.4, 1.2.1.5), encoded by Psesu_1242.
- H2O + acetaldehyde + NAD(+) ⇌ 2 H(+) + NADH(2-) + acetate in the intracellular. Acetaldehyde:NAD+ oxidoreductase (EC 1.17.1.4, 1.2.1.18, 1.2.1.19, 1.2.1.21, 1.2.1.22, 1.2.1.24, 1.2.1.28, 1.2.1.3, 1.2.1.31, 1.2.1.32, 1.2.1.36, 1.2.1.39, 1.2.1.41, 1.2.1.46, 1.2.1.47, 1.2.1.48, 1.2.1.5, 1.2.1.69, 1.2.1.8, 1.5.1.12), encoded by Psesu_1242.
- diphosphate(3-) + AMP + acetyl-CoA(4-) ⇌ CoA + acetate + ATP in the intracellular. Acetate:CoA ligase (AMP-forming) (EC 6.2.1.1), encoded by Psesu_0239.
- CoA + acetate + ATP ⇌ acetyl-CoA(4-) + ADP + phosphate in the intracellular. Acetate:CoA ligase (ADP-forming) (EC 6.2.1.13), encoded by Psesu_0239.
- dihydrolipoylprotein + acetyl-CoA(4-) ⇌ CoA + [Dihydrolipoyllysine-residue acetyltransferase] S-acetyldihydrolipoyllysine in the intracellular. acetyl-CoA:enzyme N6-(dihydrolipoyl)lysine S-acetyltransferase (EC 2.3.1.12), encoded by Psesu_0310 or Psesu_2523 or Psesu_0311 or Psesu_1786 or Psesu_2521 or Psesu_2522 or Psesu_2721.
- H(+) + [Dihydrolipoyllysine-residue acetyltransferase] S-acetyldihydrolipoyllysine + Thiamine diphosphate ⇌ 2-Hydroxyethyl-ThPP + Enzyme N6-(lipoyl)lysine in the intracellular. R03270 (EC 1.2.4.1), encoded by Psesu_2521 or Psesu_2522 or Psesu_2721 or Psesu_0310 or Psesu_0311 or Psesu_1786 or Psesu_2523.
- H(+) + H(+) + pyruvate + Thiamine diphosphate ⇌ CO(2) + 2-Hydroxyethyl-ThPP in the intracellular. pyruvate:thiamin diphosphate acetaldehydetransferase (decarboxylating) (EC 1.2.4.1, 2.2.1.6, 4.1.1.1), encoded by Psesu_2521 or Psesu_2522 or Psesu_2721 or Psesu_0443 or Psesu_0444 or Psesu_0310 or Psesu_0311 or Psesu_1786 or Psesu_2523.
- H(+) + CO(2) + reduced ferredoxin + acetyl-CoA(4-) ⇌ CoA + oxidized ferredoxin + pyruvate in the intracellular. pyruvate:ferredoxin 2-oxidoreductase (CoA-acetylating) (EC 1.2.7.-, 1.2.7.1), encoded by Psesu_0310 or Psesu_0311 or Psesu_1786 or Psesu_2521 or Psesu_2522 or Psesu_2523 or Psesu_2721.
- pyruvate + ATP ⇌ H(+) + ADP + phosphoenolpyruvate in the intracellular. ATP:pyruvate 2-O-phosphotransferase (EC 2.7.1.40), encoded by Psesu_2403 or Psesu_1394 or Psesu_1439.
- H2O + phosphoenolpyruvate ⇌ 2-phospho-D-glycerate in the intracellular. 2-phospho-D-glycerate hydro-lyase (phosphoenolpyruvate-forming) (EC 4.2.1.11), encoded by Psesu_0893.
- 3-phospho-D-glycerate ⇌ 2-phospho-D-glycerate in the intracellular. 2-Phospho-D-glycerate 2,3-phosphomutase (EC 5.4.2.1, 5.4.2.4), encoded by Psesu_1890 or Psesu_2262.
- CO(2) + ADP + phosphoenolpyruvate ⇌ ATP + oxaloacetate in the intracellular. ATP:oxaloacetate carboxy-lyase (transphosphorylating;phosphoenolpyruvate-forming) (EC 4.1.1.49), encoded by Psesu_0497.
- H(+) + oxaloacetate + GTP ⇌ CO(2) + GDP(2-) + phosphoenolpyruvate in the intracellular. GTP:oxaloacetate carboxy-lyase (adding GTP;phosphoenolpyruvate-forming) (EC 4.1.1.32), encoded by Psesu_0497.
- H(+) + CO(2) + phosphoenolpyruvate + IDP ⇌ ITP(3-) + oxaloacetate in the intracellular. ITP:oxaloacetate carboxy-lyase (adding ITP; phosphoenolpyruvate-forming) (EC 4.1.1.32, 4.1.1.49), encoded by Psesu_0497.
- H(+) + NADH(2-) + Enzyme N6-(lipoyl)lysine ⇌ dihydrolipoylprotein + NAD(+) in the intracellular. enzyme N6-(dihydrolipoyl)lysine:NAD+ oxidoreductase (EC 1.8.1.4), encoded by Psesu_0311 or Psesu_1786 or Psesu_1784 or Psesu_1785 or Psesu_1742 or Psesu_0310 or Psesu_2521 or Psesu_2522 or Psesu_2523 or Psesu_2721.
- H(+) + NADH(2-) + acetaldehyde ⇌ ethanol + NAD(+) in the intracellular. ethanol:NAD+ oxidoreductase (EC 1.1.1.1, 1.1.1.6, 1.1.1.71, 1.1.1.78), encoded by Psesu_2747.
- H(+) + NADPH + acetaldehyde ⇌ ethanol + NADP(+) in the intracellular. Ethanol:NADP+ oxidoreductase (EC 1.1.1.1, 1.1.1.184, 1.1.1.191, 1.1.1.2, 1.1.1.21, 1.1.1.215, 1.1.1.263, 1.1.1.265, 1.1.1.283, 1.1.1.71, 1.1.1.72, 1.1.1.79, 1.1.1.91), encoded by Psesu_2747.
- 2 H(+) + 2 ferrocytochrome c + acetaldehyde ⇌ 2 ferricytochrome c + ethanol in the intracellular. ethanol:cytochrome c oxidoreductase (EC 1.1.2.8), encoded by Psesu_2747.
- 2 H(+) + 2 a reduced cytochrome cL + acetaldehyde ⇌ ethanol + 2 Cytochrome cL in the intracellular. ethanol:cytochrome c oxidoreductase (EC 1.1.2.7), encoded by Psesu_2747.
- H(+) + D-fructofuranose 1,6-bisphosphate(4-) + ADP ⇌ ATP + beta-D-fructofuranose 6-phosphate(2-) in the intracellular. ATP:D-fructose-6-phosphate 1-phosphotransferase (EC 2.7.1.11), encoded by Psesu_2636.
- beta-D-fructofuranose 6-phosphate(2-) ⇌ alpha-D-glucose 6-phosphate(2-) in the intracellular. alpha-D-Glucose 6-phosphate ketol-isomerase (EC 5.3.1.9), encoded by Psesu_1054.
- alpha-D-glucose 6-phosphate(2-) ⇌ alpha-D-glucose 1-phosphate(2-) in the intracellular. alpha-D-Glucose 1-phosphate 1,6-phosphomutase (EC 5.4.2.10, 5.4.2.2, 5.4.2.5, 5.4.2.6, 5.4.2.8), encoded by Psesu_0157 or Psesu_2445.
- alpha-D-glucose 6-phosphate(2-) ⇌ beta-D-glucose 6-phosphate(2-) in the intracellular. alpha-D-Glucose 6-phosphate ketol-isomerase (EC 5.1.3.15, 5.3.1.9), encoded by Psesu_1054 or Psesu_3023.
- beta-D-fructofuranose 6-phosphate(2-) ⇌ beta-D-glucose 6-phosphate(2-) in the intracellular. D-glucose-6-phosphate aldose-ketose-isomerase (EC 5.3.1.9), encoded by Psesu_1054.
- H(+) + beta-D-glucose 6-phosphate(2-) + ADP ⇌ beta-D-glucose + ATP in the intracellular. ATP:beta-D-glucose 6-phosphotransferase (EC 2.7.1.1, 2.7.1.2), encoded by Psesu_0207 or Psesu_1291.
- beta-D-glucose ⇌ alpha-D-glucose in the intracellular. D-glucose 1-epimerase (EC 5.1.3.3), encoded by Psesu_0879.
- H(+) + alpha-D-glucose 6-phosphate(2-) + ADP ⇌ ATP + alpha-D-glucose in the intracellular. ATP:alpha-D-glucose 6-phosphotransferase (EC 2.7.1.1, 2.7.1.2), encoded by Psesu_0207 or Psesu_1291.
- H2O + alpha-D-glucose 6-phosphate(2-) ⇌ phosphate + alpha-D-glucose in the intracellular. alpha-D-Glucose 6-phosphate phosphohydrolase (EC 3.1.3.9), encoded by Psesu_0207 or Psesu_1291.
- an oligophosphate + alpha-D-glucose ⇌ an oligophosphate + alpha-D-glucose 6-phosphate(2-) in the intracellular. Polyphosphate:D-glucose 6-phosphotransferase (EC 2.7.1.63), encoded by Psesu_0207 or Psesu_1291.
- beta-D-glucose + an oligophosphate ⇌ an oligophosphate + beta-D-glucose 6-phosphate(2-) in the intracellular. Polyphosphate:D-glucose 6-phosphotransferase (EC 2.7.1.63), encoded by Psesu_0207 or Psesu_1291.
- H(+) + AMP + beta-D-glucose 6-phosphate(2-) ⇌ beta-D-glucose + ADP in the intracellular. ADP:D-glucose 6-phosphotransferase (EC 2.7.1.147), encoded by Psesu_0207 or Psesu_1291.
- H(+) + AMP + alpha-D-glucose 6-phosphate(2-) ⇌ ADP + alpha-D-glucose in the intracellular. ADP:D-glucose 6-phosphotransferase (EC 2.7.1.147), encoded by Psesu_0207 or Psesu_1291.
- H2O + D-fructofuranose 1,6-bisphosphate(4-) ⇌ beta-D-fructofuranose 6-phosphate(2-) + phosphate in the intracellular. D-Fructose-1,6-bisphosphate 1-phosphohydrolase (EC 3.1.3.11), encoded by Psesu_2636.
- H(+) + AMP + D-fructofuranose 1,6-bisphosphate(4-) ⇌ ADP + beta-D-fructofuranose 6-phosphate(2-) in the intracellular. ADP:D-fructose-6-phosphate 1-phosphotransferase (EC 2.7.1.146), encoded by Psesu_2636.
- 3-phosphonato-D-glyceroyl phosphate(4-) + ADP ⇌ 3-phospho-D-glycerate + ATP in the intracellular. ATP:3-phospho-D-glycerate 1-phosphotransferase (EC 2.7.2.3), encoded by Psesu_0728.